Cardiolipin Biosynthesis CL(i-12:0/16:0/i-21:0/a-25:0) (SMP0315307)

Organism: Mus musculus
Category: Metabolite Pathway / Metabolic

Description:
Cardiolipin (CL) is an important component of the inner mitochondrial membrane where it constitutes about 20% of the total lipid composition. It is essential for the optimal function of numerous enzymes that are involved in mitochondrial energy metabolism (Wikipedia). Cardiolipin biosynthesis occurs mainly in the mitochondria, but there also exists an alternative synthesis route for CDP-diacylglycerol that takes place in the endoplasmic reticulum. This second route may supplement this pathway. All membrane-localized enzymes are coloured dark green in the image. First, dihydroxyacetone phosphate (or glycerone phosphate) from glycolysis is used by the cytosolic enzyme glycerol-3-phosphate dehydrogenase [NAD(+)] to synthesize sn-glycerol 3-phosphate. Second, the mitochondrial outer membrane enzyme glycerol-3-phosphate acyltransferase esterifies an acyl-group to the sn-1 position of sn-glycerol 3-phosphate to form 1-acyl-sn-glycerol 3-phosphate (lysophosphatidic acid or LPA). Third, the enzyme 1-acyl-sn-glycerol-3-phosphate acyltransferase converts LPA into phosphatidic acid (PA or 1,2-diacyl-sn-glycerol 3-phosphate) by esterifying an acyl-group to the sn-2 position of the glycerol backbone. PA is then transferred to the inner mitochondrial membrane to continue cardiolipin synthesis. Fourth, magnesium-dependent phosphatidate cytidylyltransferase catalyzes the conversion of PA into CDP-diacylglycerol. Fifth, CDP-diacylglycerol--glycerol-3-phosphate 3-phosphatidyltransferase synthesizes phosphatidylglycerophosphate (PGP). Sixth, phosphatidylglycerophosphatase and protein-tyrosine phosphatase dephosphorylates PGP to form phosphatidylglycerol (PG). Last, cardiolipin synthase catalyzes the synthesis of cardiolipin by transferring a phosphatidyl group from a second CDP-diacylglycerol to PG. It requires a divalent metal cation cofactor.

References:
PMID 3027100, PMID 3755721, PMID 3015943, PMID 1721057, PMID 16682971, PMID 16141072